Folate metabolism in Staphylococcus aureus M1076
Subsystem of AGORA2 Staphylococcus aureus M1076, a genome-scale metabolic model of Staphylococcus aureus M1076, version 2.01. It holds 24 reactions and 18 genes.

1. 4-amino-4-deoxychorismate synthase, EC 2.6.1.85
   chorismate + L-glutamine => 4-amino-4-deoxychorismate + L-glutamate  (cytosol)
   Genes: 1158464.3.234_21.peg or 1158464.3.235_22.peg

2. 4-aminobenzoate synthase, EC 4.1.3.38
   4-amino-4-deoxychorismate => 4-Aminobenzoate + proton + Pyruvate  (cytosol)
   Genes: 1158464.3.235_22.peg or 1158464.3.236.peg

3. dihydropteroate synthase, EC 2.5.1.15
   2-Amino-4-hydroxy-6-hydroxymethyl-7,8-dihydropteridine + 4-Aminobenzoate => Dihydropteroate + Water  (cytosol)
   Genes: U5I_RS04280

4. dihydrofolate synthase, EC 6.3.2.12
   ATP + Dihydropteroate + L-glutamate => ADP + 7,8-Dihydrofolate + proton + hydrogenphosphate  (cytosol)
   Genes: 1158464.3.1215_11_19.peg

5. dihydrofolate reductase, EC 1.5.1.3
   7,8-Dihydrofolate + Nicotinamide adenine dinucleotide phosphate <=> Folate + Nicotinamide adenine dinucleotide phosphate - reduced  (cytosol)
   Genes: U5I_RS08735

6. Dihydrofolate Reductase, EC 1.5.1.3
   7,8-Dihydrofolate + proton + Nicotinamide adenine dinucleotide phosphate - reduced <=> Nicotinamide adenine dinucleotide phosphate + 5,6,7,8-Tetrahydrofolate  (cytosol)
   Genes: 1158464.3.917_12.peg

7. TetrahydrofolateL-glutamate gamma-ligase (ADP-forming), EC 6.3.2.17
   ATP + L-glutamate + 5,6,7,8-Tetrahydrofolate => ADP + proton + hydrogenphosphate + Tetrahydrofolyl-[Glu](2)  (cytosol)
   Genes: 1158464.3.1215_11_19.peg

8. Formate-Tetrahydrofolate Ligase, EC 6.3.2.17
   ATP + Formate + 5,6,7,8-Tetrahydrofolate => 10-Formyltetrahydrofolate + ADP + hydrogenphosphate  (cytosol)
   Genes: U5I_RS10515

9. Folylpolyglutamate Synthetase (10Fthf), EC 6.3.2.17
   10-Formyltetrahydrofolate + ATP + 4 L-glutamate => 10-formyltetrahydrofolate-[Glu](5) + ADP + 3 Water + proton + hydrogenphosphate  (cytosol)
   Genes: U5I_RS10180 and U5I_RS10180

10. Methenyltetrahydrofolate Cyclohydrolase, EC 3.5.4.9
   Water + 5,10-Methenyltetrahydrofolate <=> 10-Formyltetrahydrofolate + proton  (cytosol)
   Genes: U5I_RS10515 or (U5I_RS06935 and U5I_RS06935)

11. dihydropteroate synthase, EC 2.5.1.15
   2-Amino-4-hydroxy-6-hydroxymethyl-7,8-dihydropteridine diphosphate + 4-Aminobenzoate => Dihydropteroate + Diphosphate  (cytosol)
   Genes: 1158464.3.36.peg

12. alkaline phosphatase (Dihydroneopterin), EC 3.1.3.1
   7,8-dihydroneopterin 3-triphosphate(4-) + 3 Water => Dihydroneopterin + 2 proton + 3 hydrogenphosphate  (cytosol)
   Genes: U5I_RS15005

13. dihydroneopterin aldolase, EC 4.1.2.25
   Dihydroneopterin => 2-Amino-4-hydroxy-6-hydroxymethyl-7,8-dihydropteridine + glycolaldehyde  (cytosol)
   Genes: 1158464.3.37_7.peg

14. 2-amino-4-hydroxy-6-hydroxymethyldihydropteridine diphosphokinase, EC 2.7.6.3
   2-Amino-4-hydroxy-6-hydroxymethyl-7,8-dihydropteridine + ATP => 2-Amino-4-hydroxy-6-hydroxymethyl-7,8-dihydropteridine diphosphate + AMP + proton  (cytosol)
   Genes: 1158464.3.38.peg

15. Meso-diaminopimelate D-dehydrogenase, EC 1.4.1.16
   meso-2,6-Diaminoheptanedioate + Water + Nicotinamide adenine dinucleotide phosphate <=> proton + L-2-Amino-6-oxopimelate + Nicotinamide adenine dinucleotide phosphate - reduced + Ammonium  (cytosol)
   Genes: 1158464.3.892.peg

16. Dihydroneopterin triphosphate pyrophosphatase, EC 3.6.1.-
   7,8-dihydroneopterin 3-triphosphate(4-) + Water => Dihydroneopterin monophosphate + proton + Diphosphate  (cytosol)

17. Dihydroneopterin monophosphate dephosphorylase, EC 3.6.1.-
   Dihydroneopterin monophosphate + Water => Dihydroneopterin + hydrogenphosphate  (cytosol)

18. 5-Formethyltetrahydrofolate Cyclo-Ligase, EC 6.3.3.2
   5-formyltetrahydrofolate(2-) + ATP => ADP + 5,10-Methenyltetrahydrofolate + hydrogenphosphate  (cytosol)
   Genes: U5I_RS09635

19. Methylenetetrahydrofolate Dehydrogenase (NADP), EC 1.5.1.5
   5,10-Methylenetetrahydrofolate + Nicotinamide adenine dinucleotide phosphate <=> 5,10-Methenyltetrahydrofolate + Nicotinamide adenine dinucleotide phosphate - reduced  (cytosol)
   Genes: U5I_RS06935 and U5I_RS06935

20. methylenetetrahydrofolate reductase NADPH2, EC 1.5.1.20
   5-Methyltetrahydrofolate + Nicotinamide adenine dinucleotide phosphate <=> 2 proton + 5,10-Methylenetetrahydrofolate + Nicotinamide adenine dinucleotide phosphate - reduced  (cytosol)
   Genes: U5I_RS17130

21. GTP 7, 8-8, 9-Dihydrolase, EC 3.5.4.16
   GTP + Water => Formamidopyrimidine nucleoside triphosphate  (cytosol)
   Genes: U5I_RS04610

22. Formamidopyrimidine Nucleoside Triphosphate 7, 8-8, 9-Dihydrolase, EC 3.5.4.16
   Formamidopyrimidine nucleoside triphosphate + Water => 2,5-Diaminopyrimidine nucleoside triphosphate + Formate + proton  (cytosol)
   Genes: U5I_RS04610

23. GTP 7, 8-8, 9-Dihydrolase, EC 3.5.4.16
   2,5-Diaminopyrimidine nucleoside triphosphate => 2,5-Diamino-6-(5-triphosphoryl-3,4-trihydroxy-2-oxopentyl)- amino-4-oxopyrimidine  (cytosol)
   Genes: U5I_RS04610

24. 2-Amino-4-Hydroxy-6- (Erythro-1, 2, 3-Trihydroxypropyl) Dihydropteridine Triphosphate 7, 8-8, 9-Dihydrolase, EC 3.5.4.16
   7,8-dihydroneopterin 3-triphosphate(4-) + Water => 2,5-Diamino-6-(5-triphosphoryl-3,4-trihydroxy-2-oxopentyl)- amino-4-oxopyrimidine  (cytosol)
   Genes: U5I_RS04610